Valine, leucine and isoleucine degradation in Helicobacter pylori J166
Subsystem of 102611.3 (emmamglass/PATHGENN), a genome-scale metabolic model of Helicobacter pylori J166. It holds 8 reactions and 3 genes.
The model file names no subsystems; reactions are grouped by the subsystem or pathway that their identifiers have in BiGG, VMH, KEGG or MetaCyc, so a group may be only a fragment of its pathway.
Identifiers like hpy:HP1468 are KEGG genes, often of other species, which seem to stand in for this genome's matching genes.

1. Valine Transaminase, EC 2.6.1.42, 2.6.1.6
   L-Valine + 2-Oxoglutarate <-> 3-Methyl-2-oxobutanoate + L-Glutamate  (cytosol)
   Genes: hpy:HP1468

2. Isoleucine Transaminase, EC 2.6.1.42
   L-Isoleucine + 2-Oxoglutarate <-> 3MOP + L-Glutamate  (cytosol)
   Genes: hpy:HP1468

3. BRANCHED-CHAINAMINOTRANSFERLEU-RXN, EC 2.6.1.42, 2.6.1.6, 2.6.1.67
   L-Leucine + 2-Oxoglutarate <-> 4MOP + L-Glutamate  (cytosol)
   Genes: hpy:HP1468

4. 3-methyl-2-oxobutanoate dehydrogenase, 4-Methyl-2-oxopentanoate transforming, EC 1.2.4.4
   TPP + H+ + 4MOP <-> 3-Methyl-1-hydroxybutyl-TPP + CO2  (cytosol)
   Genes: vbs:EGM51_15505

5. 3-methyl-2-oxobutanoate dehydrogenase, 3-Methyl-2-oxopentanoate transforming, EC 1.2.4.4
   TPP + H+ + 3MOP <-> 2-Methyl-1-hydroxybutyl-TPP + CO2  (cytosol)
   Genes: vbs:EGM51_15505

6. 3-methyl-2-oxobutanoate dehydrogenase, EC 1.2.4.4
   TPP + H+ + 3-Methyl-2-oxobutanoate <-> CO2 + 2-Methyl-1-hydroxypropyl-TPP  (cytosol)
   Genes: vbs:EGM51_15505

7. 3-methyl-2-oxobutanoate dehydrogenase, 2-Methyl-1-hydroxypropyl-ThPP transforming, EC 1.2.4.4
   2-Methyl-1-hydroxypropyl-TPP + Lipoamide <-> TPP + S-(2-Methylpropionyl)-dihydrolipoamide  (cytosol)
   Genes: vbs:EGM51_15505

8. 3-Hydroxy-2-methylpropanoate:NAD+ oxidoreductase, EC 1.1.1.31, 1.1.1.35
   (2R)-3-hydroxy-2-methylpropanoate + NAD <-> (2S)-2-methyl-3-oxopropanoate + NADH + H+  (cytosol)
   Genes: hpl:HPB8_843

Genes: hpy:HP1468, hpl:HPB8_843, vbs:EGM51_15505